Terpenoid backbone biosynthesis in Corynebacterium ammoniagenes DSM 20306
Subsystem of AGORA 1.03 Corynebacterium ammoniagenes DSM 20306, a genome-scale metabolic model of Corynebacterium ammoniagenes DSM 20306. It holds 17 reactions and 9 genes.

1. 1-deoxy-D-xylulose 5-phosphate synthase, EC 2.2.1.7
   Glyceraldehyde 3-phosphate + proton + pyruvate → carbon dioxide + 1-deoxy-D-xylulose 5-phosphate  (cytosol)
   Genes: 649754.3.peg.261

2. 1-deoxy-D-xylulose reductoisomerase, reversible
   1-deoxy-D-xylulose 5-phosphate + proton + Nicotinamide adenine dinucleotide phosphate - reduced ⇌ 2-C-methyl-D-erythritol 4-phosphate + Nicotinamide adenine dinucleotide phosphate  (cytosol)
   Genes: g.2775.peg.659

3. 2-C-methyl-D-erythritol 4-phosphate cytidylyltransferase, EC 2.7.7.60
   2-C-methyl-D-erythritol 4-phosphate + CTP + proton → 4-(cytidine 5-diphospho)-2-C-methyl-D-erythritol + Diphosphate  (cytosol)
   Genes: g.2775.peg.819

4. 4-(cytidine 5-diphospho)-2-C-methyl-D-erythritol kinase, EC 2.7.1.148
   4-(cytidine 5-diphospho)-2-C-methyl-D-erythritol + ATP → 2-phospho-4-(cytidine 5-diphospho)-2-C-methyl-D-erythritol + ADP + proton  (cytosol)
   Genes: g.2775.peg.2126

5. 2-C-methyl-D-erythritol 2,4-cyclodiphosphate synthase, EC 4.6.1.12
   2-phospho-4-(cytidine 5-diphospho)-2-C-methyl-D-erythritol → 2-C-methyl-D-erythritol 2,4-cyclodiphosphate + CMP  (cytosol)
   Genes: g.2775.peg.203

6. 2C-methyl-D-erythritol 2,4 cyclodiphosphate dehydratase
   2-C-methyl-D-erythritol 2,4-cyclodiphosphate + Nicotinamide adenine dinucleotide - reduced → 1-hydroxy-2-methyl-2-(E)-butenyl 4-diphosphate + Water + Nicotinamide adenine dinucleotide  (cytosol)
   Genes: g.2775.peg.519

7. 1-hydroxy-2-methyl-2-(E)-butenyl 4-diphosphate reductase (dmpp), EC 1.17.1.2
   1-hydroxy-2-methyl-2-(E)-butenyl 4-diphosphate + proton + Nicotinamide adenine dinucleotide - reduced → Dimethylallyl diphosphate + Water + Nicotinamide adenine dinucleotide  (cytosol)
   Genes: g.2775.peg.2263

8. 4-hydroxy-3-methylbut-2-enyl diphosphate reductase (NADP), reversible
   1-hydroxy-2-methyl-2-(E)-butenyl 4-diphosphate + proton + Nicotinamide adenine dinucleotide phosphate - reduced ⇌ Dimethylallyl diphosphate + Water + Nicotinamide adenine dinucleotide phosphate  (cytosol)
   Genes: g.2775.peg.2263

9. 1-hydroxy-2-methyl-2-(E)-butenyl 4-diphosphate reductase (ipdp), EC 1.17.1.2
   1-hydroxy-2-methyl-2-(E)-butenyl 4-diphosphate + proton + Nicotinamide adenine dinucleotide - reduced → Water + Isopentenyl diphosphate + Nicotinamide adenine dinucleotide  (cytosol)
   Genes: g.2775.peg.2263

10. geranylgeranyltranstransferase, EC 2.5.1.81
   2-trans,6-trans,10-trans-geranylgeranyl diphosphate(3-) + Isopentenyl diphosphate → all-trans-Pentaprenyl diphosphate + Diphosphate  (cytosol)
   Genes: g.2775.peg.63

11. trans-pentaprenyltranstransferase, EC 2.5.1.-
   Isopentenyl diphosphate + all-trans-Pentaprenyl diphosphate → all-trans-Hexaprenyl diphosphate + Diphosphate  (cytosol)
   Genes: g.2775.peg.63

12. trans-hexaprenyltranstransferase, EC 2.5.1.-
   all-trans-Hexaprenyl diphosphate + Isopentenyl diphosphate → all-trans-Heptaprenyl diphosphate + Diphosphate  (cytosol)
   Genes: g.2775.peg.63

13. all-trans-Heptaprenyltransferase
   all-trans-Heptaprenyl diphosphate + Isopentenyl diphosphate → all-trans-Octaprenyl diphosphate + Diphosphate  (cytosol)
   Genes: g.2775.peg.63

14. isopentenyl-diphosphateNAD(P)+ oxidoreductase
   1-hydroxy-2-methyl-2-(E)-butenyl 4-diphosphate + proton + Nicotinamide adenine dinucleotide phosphate - reduced → Water + Isopentenyl diphosphate + Nicotinamide adenine dinucleotide phosphate  (cytosol)
   Genes: g.2775.peg.2263

15. geranylgeranyltransferase
   2 2-trans,6-trans,10-trans-geranylgeranyl diphosphate(3-) ⇌ Prephytoene diphosphate + Diphosphate  (cytosol)
   Genes: g.2775.peg.365

16. geranylgeranyltransferase
   Prephytoene diphosphate ⇌ Phytoene + Diphosphate  (cytosol)
   Genes: g.2775.peg.365

17. geranylgeranyltransferase
   Prephytoene diphosphate ⇌ 15-cis-Phytoene + Diphosphate  (cytosol)
   Genes: g.2775.peg.365